One subsystem of EMBL GEMs Alcaligenes faecalis ZD02, a genome-scale metabolic model of Alcaligenes faecalis ZD02: 11 reactions and 9 genes.
The model file names no subsystems; reactions are grouped by the subsystem or pathway that their identifiers have in BiGG, VMH, KEGG or MetaCyc, so a group may be only a fragment of its pathway.

1. Dihydrofolate reductase
   7,8-Dihydrofolate + NADP+ ⇌ NADPH + Folate  (cytosol)
   Genes: UZ73_RS07895 [WP_045930822_1]

2. Glycolaldehyde dehydrogenase, EC 1.2.1.21
   Glycolaldehyde + H2O + NAD+ → Glycolate + 2 H+ + NADH  (cytosol)
   Genes: UZ73_RS08900 [WP_045930694_1]

3. 2-amino-4-hydroxy-6-hydroxymethyldihydropteridine diphosphokinase
   ATP + 2 Amino 4 hydroxy 6 hydroxymethyl 7 8 dihydropteridine → AMP + H+ + 2 Amino 4 hydroxy 6 hydroxymethyl 7 8 dihydropteridine diphosphate  (cytosol)
   Genes: folK [WP_045931185_1]

4. Dihydropteroate synthase, EC 2.5.1.15
   4-Aminobenzoate + 2 Amino 4 hydroxy 6 hydroxymethyl 7 8 dihydropteridine diphosphate → Dihydropteroate + Diphosphate  (cytosol)
   Genes: folP [WP_042483785_1] or folK [WP_045931185_1]

5. Methylenetetrahydrofolate dehydrogenase (NADP), EC 1.5.1.5
   5,10-Methylenetetrahydrofolate + NADP+ ⇌ 5,10-Methenyltetrahydrofolate + NADPH  (cytosol)
   Genes: folD [WP_045929912_1]

6. Methenyltetrahydrofolate cyclohydrolase, EC 3.5.4.9
   H2O + 5,10-Methenyltetrahydrofolate ⇌ 10-Formyltetrahydrofolate + H+  (cytosol)
   Genes: folD [WP_045929912_1]

7. Formyltetrahydrofolate deformylase, EC 3.5.1.10
   10-Formyltetrahydrofolate + H2O → Formate + H+ + 5,6,7,8-Tetrahydrofolate  (cytosol)
   Genes: WP_009455111.1

8. Tetrahydrofolate aminomethyltransferase, EC 2.1.2.10
   H2O + 5,10-Methenyltetrahydrofolate → 5-Formyltetrahydrofolate + H+  (cytosol)
   Genes: glyA [WP_045930338_1]

9. Aminomethyltransferase, EC 2.1.2.10
   5-Formyltetrahydrofolate + H+ → H2O + 5,10-Methenyltetrahydrofolate  (cytosol)
   Genes: UZ73_RS08565 [WP_045930730_1]

10. 5 formethyltetrahydrofolate cyclo ligase, EC 6.3.3.2
   5-Formyltetrahydrofolate + ATP → ADP + 5,10-Methenyltetrahydrofolate + Phosphate  (cytosol)
   Genes: UZ73_RS08565 [WP_045930730_1]

11. 5 10 methylenetetrahydrofolatereductase  NADPH, EC 1.5.1.20
   2 H+ + 5,10-Methylenetetrahydrofolate + NADPH → 5-Methyltetrahydrofolate + NADP+  (cytosol)
   Genes: metF [WP_042488083_1]

Genes: UZ73_RS07895, folP, folK, UZ73_RS08565, WP_009455111.1, UZ73_RS08900, folD, metF, glyA

Subsystem: Folate Metabolism